KBase model GCF_000007565.2: Propanoate metabolism
Organism: Pseudomonas putida KT2440
9 reactions and 11 genes.
The model file names no subsystems; reactions are grouped by the subsystem or pathway that their identifiers have in BiGG, VMH, KEGG or MetaCyc, so a group may be only a fragment of its pathway.

reaction | equation | compartment | EC | gene rule | PMID
2-Methyl-3-oxopropanoate:NAD+ oxidoreductase (CoA-propanoylating) | NAD + CoA + 3-Oxo-2-methylpropanoate ⇌ NADH + CO2 + Propionyl-CoA | cytosol | 1.2.1.27 | PP_4667 and PP_0597 | -
propanoyl-CoA:oxaloacetate C-propanoyltransferase (thioester-hydrolysing, 1-carboxyethyl-forming) | H2O + Oxaloacetate + Propionyl-CoA → CoA + H+ + 2-Methylcitrate | cytosol | 2.3.3.5, 4.1.3.31 | PP_2335 | -
2-Hydroxybutane-1,2,3-tricarboxylate hydro-lyase | 2-Methylcitrate ⇌ H2O + cis-2-Methylaconitate | cytosol | 4.2.1.79 | PP_2338 or PP_2336 | -
(2S,3R)-3-Hydroxybutane-1,2,3-tricarboxylate hydro-lyase | Methylisocitrate ⇌ H2O + cis-2-Methylaconitate | cytosol | 4.2.1.99 | PP_2339 | -
propanoyl-CoA:phosphate propanoyltransferase | Phosphate + Propionyl-CoA ⇌ CoA + Propionyl phosphate | cytosol | 2.3.1.-, 2.3.1.222, 2.3.1.8 | PP_0774 | -
Propanoate:CoA ligase (ADP-forming) | ATP + CoA + Propionate ⇌ ADP + Phosphate + Propionyl-CoA | cytosol | 6.2.1.13 | PP_2351 and PP_4487 and PP_4702 | -
(2S,3R)-3-hydroxybutane-1,2,3-tricarboxylate pyruvate-lyase (succinate-forming) | Methylisocitrate ⇌ Pyruvate + Succinate | cytosol | 4.1.3.30 | PP_2334 | -
ATP:propanoate adenylyltransferase | PPi + Propionyladenylate → ATP + Propionate | cytosol | 6.2.1.1, 6.2.1.17 | PP_4487 and PP_4702 | -
Propionyladenylate:CoA propionyltransferase | CoA + Propionyladenylate → AMP + H+ + Propionyl-CoA | cytosol | 6.2.1.1, 6.2.1.17 | PP_4487 and PP_4702 | -

Genes: PP_4667, PP_0597, PP_2335, PP_2334, PP_0774, PP_4487, PP_4702, PP_2351, PP_2338, PP_2336, PP_2339